# Nucleotide metabolism - Mycobacteroides immunogenum
KEGG pathway miz01232
Organism: Mycobacteroides immunogenum (Prokaryotes > Bacteria > Actinomycetota > Mycobacteroides)
Genes are placed on KEGG's reference pathway by orthology. The organism may not use every step.
Class: Pathway map

Deoxyribonucleotide biosynthesis, ADP/GDP/CDP/UDP => dATP/dGTP/dCTP/dUTP (module M00053, complete in this genome):
1) ADP => dADP. dADP + Thioredoxin disulfide + H2O <=> Thioredoxin + ADP (R02017, EC 1.17.4.1). Catalysed by ribonucleoside-diphosphate reductase alpha chain: BAB75_18285; ribonucleoside-diphosphate reductase beta chain: BAB75_18235, BAB75_22965.
2) dADP <=> dATP. ATP + dADP <=> ADP + dATP (R01137, EC 2.7.4.6). Catalysed by nucleoside-diphosphate kinase: BAB75_08720.
3) New starting compound: GDP => dGDP. dGDP + Thioredoxin disulfide + H2O <=> GDP + Thioredoxin (R02019, EC 1.17.4.1). Catalysed by ribonucleoside-diphosphate reductase alpha chain: BAB75_18285; ribonucleoside-diphosphate reductase beta chain: BAB75_18235, BAB75_22965.
4) dGDP <=> dGTP. ATP + dGDP <=> ADP + dGTP (R01857, EC 2.7.4.6). Catalysed by nucleoside-diphosphate kinase: BAB75_08720.
5) New starting compound: CDP => dCDP. dCDP + Thioredoxin disulfide + H2O <=> Thioredoxin + CDP (R02024, EC 1.17.4.1). Catalysed by ribonucleoside-diphosphate reductase alpha chain: BAB75_18285; ribonucleoside-diphosphate reductase beta chain: BAB75_18235, BAB75_22965.
6) dCDP <=> dCTP. ATP + dCDP <=> ADP + dCTP (R02326, EC 2.7.4.6). Catalysed by nucleoside-diphosphate kinase: BAB75_08720.
7) New starting compound: UDP <=> dUDP. dUDP + Thioredoxin disulfide + H2O <=> Thioredoxin + UDP (R02018, EC 1.17.4.1). Catalysed by ribonucleoside-diphosphate reductase alpha chain: BAB75_18285; ribonucleoside-diphosphate reductase beta chain: BAB75_18235, BAB75_22965.
8) dUDP <=> dUTP. ATP + dUDP <=> ADP + dUTP (R02331, EC 2.7.4.6). Catalysed by nucleoside-diphosphate kinase: BAB75_08720.

Pyrimidine deoxyribonucleotide biosynthesis, UDP => dTTP (module M00938, complete in this genome):
1) UDP <=> dUDP. Reaction R02018 (BAB75_18285, BAB75_18235, BAB75_22965), as in step 7 of module M00053.
2) dUDP <=> dUTP. Reaction R02331 (BAB75_08720), as in step 8 of module M00053.
3) dUTP => dUMP. dUTP + H2O <=> dUMP + Diphosphate (R02100, EC 3.6.1.23). Catalysed by dUTP diphosphatase: BAB75_16165.
4) dUMP => dTMP. dUMP + 5,10-Methylenetetrahydrofolate <=> Dihydrofolate + dTMP (R02101, EC 2.1.1.45). Catalysed by thymidylate synthase: BAB75_16625. Alternatively: 5,10-Methylenetetrahydrofolate + dUMP + NADPH + H+ <=> Tetrahydrofolate + dTMP + NADP+ (R06613, EC 2.1.1.148). Catalysed by thymidylate synthase (FAD): thyX (BAB75_16600).
5) dTMP => dTDP. ATP + dTMP <=> ADP + dTDP (R02094, EC 2.7.4.9). Catalysed by dTMP kinase: BAB75_20435.
6) dTDP <=> dTTP. ATP + dTDP <=> ADP + dTTP (R02093, EC 2.7.4.6). Catalysed by nucleoside-diphosphate kinase: BAB75_08720.

Guanine ribonucleotide biosynthesis, IMP => GDP,GTP (module M00050, complete in this genome):
1) IMP => Xanthosine 5'-phosphate. IMP + NAD+ + H2O <=> Xanthosine 5'-phosphate + NADH + H+ (R01130, EC 1.1.1.205). Catalysed by IMP dehydrogenase: BAB75_21240, BAB75_21245.
2) Xanthosine 5'-phosphate => GMP. ATP + Xanthosine 5'-phosphate + Ammonia <=> AMP + Diphosphate + GMP (R01230, EC 6.3.5.2). Catalysed by GMP synthase (glutamine-hydrolysing): BAB75_21230. Alternatively: ATP + Xanthosine 5'-phosphate + L-Glutamine + H2O <=> AMP + Diphosphate + GMP + L-Glutamate (R01231, EC 6.3.5.2). Catalysed by GMP synthase (glutamine-hydrolysing): BAB75_21230.
3) GMP <=> GDP. ATP + GMP <=> ADP + GDP (R00332, EC 2.7.4.8). Catalysed by guanylate kinase: BAB75_15230.
4) GDP <=> GTP. ATP + GDP <=> ADP + GTP (R00330, EC 2.7.4.6). Catalysed by nucleoside-diphosphate kinase: BAB75_08720.

Pyrimidine ribonucleotide biosynthesis, UMP => UDP/UTP,CDP/CTP (module M00052, complete in this genome):
1) UMP <=> UDP. ATP + UMP <=> ADP + UDP (R00158, EC 2.7.4.22). Catalysed by uridylate kinase: BAB75_17070.
2) UDP <=> UTP. ATP + UDP <=> ADP + UTP (R00156, EC 2.7.4.6). Catalysed by nucleoside-diphosphate kinase: BAB75_08720.
3) UTP => CTP. ATP + UTP + Ammonia <=> ADP + Orthophosphate + CTP (R00571, EC 6.3.4.2). Catalysed by CTP synthase: BAB75_12605. Alternatively: ATP + UTP + L-Glutamine + H2O <=> ADP + Orthophosphate + CTP + L-Glutamate (R00573, EC 6.3.4.2). Catalysed by CTP synthase: BAB75_12605.
4) CTP <=> CDP. ATP + CDP <=> ADP + CTP (R00570, EC 2.7.4.6). Catalysed by nucleoside-diphosphate kinase: BAB75_08720.

Adenine ribonucleotide biosynthesis, IMP => ADP,ATP (module M00049, complete in this genome):
1) IMP => N6-(1,2-Dicarboxyethyl)-AMP. GTP + IMP + L-Aspartate <=> GDP + Orthophosphate + N6-(1,2-Dicarboxyethyl)-AMP (R01135, EC 6.3.4.4). Catalysed by adenylosuccinate synthase: BAB75_24380.
2) N6-(1,2-Dicarboxyethyl)-AMP => AMP. N6-(1,2-Dicarboxyethyl)-AMP <=> Fumarate + AMP (R01083, EC 4.3.2.2). Catalysed by adenylosuccinate lyase: BAB75_04075.
3) AMP <=> ADP. ATP + AMP <=> 2 ADP (R00127, EC 2.7.4.3). Catalysed by adenylate kinase: BAB75_21665.
4) ADP <=> ATP. ATP + NDP <=> ADP + Nucleoside triphosphate (R00331, EC 2.7.4.6). Catalysed by nucleoside-diphosphate kinase: BAB75_08720.

Guanine ribonucleotide degradation, GMP => Urate (module M00959, partly present):
1) GMP => Guanosine. Reaction R01227. No gene is listed for this step.
2) Guanosine <=> Guanine. Guanosine + Orthophosphate <=> Guanine + alpha-D-Ribose 1-phosphate (R02147, EC 2.4.2.1). Catalysed by purine-nucleoside phosphorylase: BAB75_20925; purine-nucleoside/S-methyl-5'-thioadenosine phosphorylase / adenosine deaminase: BAB75_10915.
3) Guanine => Xanthine. Guanine + H2O <=> Xanthine + Ammonia (R01676, EC 3.5.4.3). Catalysed by guanine deaminase: BAB75_15840.
4) Xanthine => Urate. Reaction R02103 or R02107. No gene is listed for this step.

Further reactions:
Adenosine => Inosine. Adenosine + H2O <=> Inosine + Ammonia (R01560, EC 3.5.4.4). Catalysed by adenosine deaminase: BAB75_20980; purine-nucleoside/S-methyl-5'-thioadenosine phosphorylase / adenosine deaminase: BAB75_10915.
Inosine <=> Hypoxanthine. Inosine + Orthophosphate <=> Hypoxanthine + alpha-D-Ribose 1-phosphate (R01863, EC 2.4.2.1). Catalysed by purine-nucleoside phosphorylase: BAB75_20925; purine-nucleoside/S-methyl-5'-thioadenosine phosphorylase / adenosine deaminase: BAB75_10915.
Adenine <=> AMP. AMP + Diphosphate <=> Adenine + 5-Phospho-alpha-D-ribose 1-diphosphate (R00190, EC 2.4.2.7). Catalysed by adenine phosphoribosyltransferase: BAB75_15555.
Hypoxanthine => IMP. IMP + Diphosphate <=> Hypoxanthine + 5-Phospho-alpha-D-ribose 1-diphosphate (R01132, EC 2.4.2.8). Catalysed by hypoxanthine phosphoribosyltransferase: BAB75_03205.
GMP => IMP. IMP + Ammonia + NADP+ <=> GMP + NADPH + H+ (R01134, EC 1.7.1.7). Catalysed by GMP reductase: BAB75_12985.
dGTP => Deoxyguanosine. dGTP + H2O <=> Deoxyguanosine + Triphosphate (R01856, EC 3.1.5.1). Catalysed by dGTPase: BAB75_09205.
Deoxyguanosine <=> Guanine. Deoxyguanosine + Orthophosphate <=> Guanine + 2-Deoxy-D-ribose 1-phosphate (R01969, EC 2.4.2.1). Catalysed by purine-nucleoside phosphorylase: BAB75_20925.
Guanine => GMP. GMP + Diphosphate <=> Guanine + 5-Phospho-alpha-D-ribose 1-diphosphate (R01229, EC 2.4.2.8). Catalysed by hypoxanthine phosphoribosyltransferase: BAB75_03205.
dGMP <=> dGDP. ATP + dGMP <=> ADP + dGDP (R02090, EC 2.7.4.8). Catalysed by guanylate kinase: BAB75_15230.
Uracil => UMP. UMP + Diphosphate <=> Uracil + 5-Phospho-alpha-D-ribose 1-diphosphate (R00966, EC 2.4.2.9). Catalysed by uracil phosphoribosyltransferase: BAB75_20935; pyrimidine operon attenuation protein / uracil phosphoribosyltransferase: BAB75_15275.
CMP <=> CDP. ATP + CMP <=> ADP + CDP (R00512, EC 2.7.4.25). Catalysed by CMP/dCMP kinase: BAB75_12640.
Cytidine => Uridine. Cytidine + H2O <=> Uridine + Ammonia (R01878, EC 3.5.4.5). Catalysed by cytidine deaminase: BAB75_20990.
dUMP => dUDP. ATP + dUMP <=> ADP + dUDP (R02098, EC 2.7.4.9). Catalysed by dTMP kinase: BAB75_20435.
dCMP <=> dCDP. ATP + dCMP <=> ADP + dCDP (R01665, EC 2.7.4.25). Catalysed by CMP/dCMP kinase: BAB75_12640.
Deoxycytidine => Deoxyuridine. Deoxycytidine + H2O <=> Deoxyuridine + Ammonia (R02485, EC 3.5.4.5). Catalysed by cytidine deaminase: BAB75_20990.
dCTP => dUTP. dCTP + H2O <=> dUTP + Ammonia (R02325, EC 3.5.4.13). Catalysed by dCTP deaminase: BAB75_24605.
Thymidine <=> Thymine. Thymidine + Orthophosphate <=> Thymine + 2-Deoxy-D-ribose 1-phosphate (R01570, EC 2.4.2.4). Catalysed by thymidine phosphorylase: BAB75_20985.
dTTP => dTMP. dTTP + H2O <=> dTMP + Diphosphate (R11323, EC 3.6.1.9, 3.6.1.-). Catalysed by nucleoside triphosphate diphosphatase: BAB75_06145; nucleoside triphosphate pyrophosphatase: BAB75_20665.
Inosine => Hypoxanthine. Inosine + H2O <=> Hypoxanthine + D-Ribose (R01770, EC 3.2.2.1). Catalysed by purine nucleosidase: BAB75_21195.
Adenosine <=> AMP. ATP + Adenosine <=> ADP + AMP (R00185, EC 2.7.1.20). Catalysed by adenosine kinase: BAB75_10660.
Adenosine => Adenine. Adenosine + H2O <=> Adenine + D-Ribose (R01245, EC 3.2.2.1). Catalysed by purine nucleosidase: BAB75_21195.
Adenosine <=> Adenine. Adenosine + Orthophosphate <=> Adenine + alpha-D-Ribose 1-phosphate (R01561, EC 2.4.2.1). Catalysed by purine-nucleoside phosphorylase: BAB75_20925; purine-nucleoside/S-methyl-5'-thioadenosine phosphorylase / adenosine deaminase: BAB75_10915.
Xanthine => Xanthosine 5'-phosphate. Xanthosine 5'-phosphate + Diphosphate <=> Xanthine + 5-Phospho-alpha-D-ribose 1-diphosphate (R02142, EC 2.4.2.8). Catalysed by hypoxanthine phosphoribosyltransferase: BAB75_03205.
Xanthosine => Xanthine. Xanthosine + H2O <=> Xanthine + D-Ribose (R02143, EC 3.2.2.1). Catalysed by purine nucleosidase: BAB75_21195.
Xanthosine <=> Xanthine. Xanthosine + Orthophosphate <=> Xanthine + alpha-D-Ribose 1-phosphate (R02297, EC 2.4.2.1). Catalysed by purine-nucleoside phosphorylase: BAB75_20925.
ATP => AMP. ATP + H2O <=> AMP + Diphosphate (R00087, EC 3.6.1.9). Catalysed by nucleoside triphosphate diphosphatase: BAB75_06145.
GTP => GMP. GTP + H2O <=> GMP + Diphosphate (R00426, EC 3.6.1.9). Catalysed by nucleoside triphosphate diphosphatase: BAB75_06145.
UTP => UMP. UTP + H2O <=> UMP + Diphosphate (R00662, EC 3.6.1.9, 3.6.1.-). Catalysed by nucleoside triphosphate diphosphatase: BAB75_06145; nucleoside triphosphate pyrophosphatase: BAB75_20665.
CTP => CMP. CTP + H2O <=> CMP + Diphosphate (R00515, EC 3.6.1.9, 3.6.1.-). Catalysed by nucleoside triphosphate diphosphatase: BAB75_06145; nucleoside triphosphate pyrophosphatase: BAB75_20665.
Guanosine => Guanine. Guanosine + H2O <=> Guanine + D-Ribose (R01677, EC 3.2.2.1). Catalysed by purine nucleosidase: BAB75_21195.
XTP => Xanthosine 5'-phosphate. XTP + H2O <=> Xanthosine 5'-phosphate + Diphosphate (R02720, EC 3.6.1.66). Catalysed by XTP/dITP diphosphohydrolase: BAB75_08020.
dIDP <=> dITP. ATP + dIDP <=> ADP + dITP (R03530, EC 2.7.4.6). Catalysed by nucleoside-diphosphate kinase: BAB75_08720.
dITP => 2'-Deoxyinosine 5'-phosphate. dITP + H2O <=> 2'-Deoxyinosine 5'-phosphate + Diphosphate (R03531, EC 3.6.1.66). Catalysed by XTP/dITP diphosphohydrolase: BAB75_08020.
Deoxyinosine <=> Hypoxanthine. Deoxyinosine + Orthophosphate <=> Hypoxanthine + 2-Deoxy-D-ribose 1-phosphate (R02748, EC 2.4.2.1). Catalysed by purine-nucleoside phosphorylase: BAB75_20925.
IDP <=> ITP. ATP + IDP <=> ADP + ITP (R00722, EC 2.7.4.6). Catalysed by nucleoside-diphosphate kinase: BAB75_08720.
dAMP <=> dADP. ATP + dAMP <=> ADP + dADP (R01547, EC 2.7.4.3). Catalysed by adenylate kinase: BAB75_21665.
Deoxyadenosine => Deoxyinosine. Deoxyadenosine + H2O <=> Deoxyinosine + Ammonia (R02556, EC 3.5.4.4). Catalysed by adenosine deaminase: BAB75_20980.
Deoxyadenosine <=> Adenine. Deoxyadenosine + Orthophosphate <=> Adenine + 2-Deoxy-D-ribose 1-phosphate (R02557, EC 2.4.2.1). Catalysed by purine-nucleoside phosphorylase: BAB75_20925.

Modules complete in this genome:
Adenine ribonucleotide biosynthesis, IMP => ADP,ATP (M00049)
Guanine ribonucleotide biosynthesis, IMP => GDP,GTP (M00050)
Pyrimidine ribonucleotide biosynthesis, UMP => UDP/UTP,CDP/CTP (M00052)
Deoxyribonucleotide biosynthesis, ADP/GDP/CDP/UDP => dATP/dGTP/dCTP/dUTP (M00053)
Pyrimidine deoxyribonucleotide biosynthesis, UDP => dTTP (M00938)
